One subsystem of AGORA2 Cutibacterium acnes HL045PA1, a genome-scale metabolic model of Cutibacterium acnes HL045PA1, version 2.01: 6 reactions and 5 genes.

1. 2-Hydroxy-3-oxoadipate glyoxylate-lyase (carboxylating)
   2-Hydroxy-3-oxoadipate + Carbon dioxide <=> 2-Oxoglutarate + glyoxylate + proton  (cytosol)
   Genes: HMPREF9566_RS03335

2. Glyoxylate Oxidase
   glyoxylate + Water + Nicotinamide adenine dinucleotide => 2 proton + Nicotinamide adenine dinucleotide - reduced + oxalate(2-)  (cytosol)
   Genes: WP_002516030.1
   MetaNetX MNXR100304

3. Glycerate Kinase, EC 2.7.1.165, 2.7.1.31
   ATP + D-glycerate => D-Glycerate 2-phosphate + ADP + proton  (cytosol)
   Genes: WP_002520548.1 or HMPREF9566_RS01750
   KEGG R08572; MetaNetX MNXR100329

4. Ketohexokinase (D-Xylulose), EC 2.7.1.5
   ATP + D-xylulose => ADP + proton + D-Xylulose 1-phosphate  (cytosol)
   KEGG R01902; MetaNetX MNXR100937

5. D-Fructose 1-Phosphate D-Glyceraldehyde-3-Phosphate-Lyase, EC 4.1.2.19
   D-Xylulose 1-phosphate <=> Dihydroxyacetone phosphate + glycolaldehyde  (cytosol)
   KEGG R01785; MetaNetX MNXR99462

6. Phosphoglycolate Phosphatase, EC 3.1.3.18
   2-phosphonatoglycolate(3-) + Water => glycolate + hydrogenphosphate  (cytosol)
   Genes: HMPREF9566_RS09715
   MetaNetX MNXR4193

Subsystem: Glyoxylate and dicarboxylate metabolism